One subsystem of AGORA2 Salmonella enterica subsp enterica serovar Paratyphi A str ZJ98 53, a genome-scale metabolic model of Salmonella enterica subsp enterica serovar Paratyphi A str ZJ98 53, version 2.01: 13 reactions and 12 genes.

reaction | equation | compartment | EC | gene rule | PMID
adenylsuccinate lyase | N6-(1,2-Dicarboxyethyl)-AMP ⇌ AMP + Fumarate | cytosol | 4.3.2.2 | ZJSPA_RS14055 | -
adenylosuccinate lyase | (S)-2-[5-Amino-1-(5-phospho-D-ribosyl)imidazole-4-carboxamido]succinate ⇌ 5-Amino-1-(5-Phospho-D-ribosyl)imidazole-4-carboxamide + Fumarate | cytosol | 4.3.2.2 | ZJSPA_RS14055 | -
Phosphoribosylaminoimidazolecarboxamide Formyltransferase | 10-Formyltetrahydrofolate + 5-Amino-1-(5-Phospho-D-ribosyl)imidazole-4-carboxamide ⇌ 5-Formamido-1-(5-phospho-D-ribosyl)imidazole-4-carboxamide + 5,6,7,8-Tetrahydrofolate | cytosol | 2.1.2.3 | 1072572.3.4198_12.peg | -
IMP Cyclohydrolase | H2O + IMP ⇌ 5-Formamido-1-(5-phospho-D-ribosyl)imidazole-4-carboxamide | cytosol | 2.1.2.3, 3.5.4.10 | 1072572.3.4198_12.peg | -
Glutamine Phosphoribosyldiphosphate Amidotransferase | L-glutamine + H2O + 5-Phospho-alpha-D-ribose 1-diphosphate → L-glutamate + Diphosphate + 5-Phospho-beta-D-ribosylamine | cytosol | 2.4.2.14 | 1072572.3.478.peg | -
phosphoribosylglycinamide synthetase | ATP + Glycine + 5-Phospho-beta-D-ribosylamine → ADP + N1-(5-Phospho-D-ribosyl)glycinamide + H+ + phosphate | cytosol | 6.3.4.13 | 1072572.3.4197.peg | -
phosphoribosylglycinamide formyltransferase, irreversible | 10-Formyltetrahydrofolate + N1-(5-Phospho-D-ribosyl)glycinamide → N2-Formyl-N1-(5-phospho-D-ribosyl)glycinamide + H+ + 5,6,7,8-Tetrahydrofolate | cytosol | 2.1.2.2 | 1072572.3.335_3.peg | -
Phosphoribosylformylglycinamidine Synthase | ATP + N2-Formyl-N1-(5-phospho-D-ribosyl)glycinamide + L-glutamine + H2O → ADP + 2-(Formamido)-N1-(5-phospho-D-ribosyl)acetamidine + L-glutamate + H+ + phosphate | cytosol | 6.3.5.3 | 1072572.3.257_5_6.peg or 1072572.3.257_5_6.peg | -
phosphoribosylaminoimidazole synthase | ATP + 2-(Formamido)-N1-(5-phospho-D-ribosyl)acetamidine → ADP + 5-amino-1-(5-phospho-D-ribosyl)imidazole + 2 H+ + phosphate | cytosol | 6.3.3.1 | 1072572.3.336_8.peg | -
Phosphoribosylaminoimidazole carboxylase | 5-amino-1-(5-phospho-D-ribosyl)imidazole + ATP + Bicarbonate → 5-amino-1-(5-phospho-D-ribosyl)imidazole-4-carboxylate + ADP + H+ + phosphate | cytosol | 4.1.1.21 | 1072572.3.2283_22.peg or 1072572.3.2284_9.peg | -
phosphoribosylaminoimidazolesuccinocarboxamide synthase | 5-amino-1-(5-phospho-D-ribosyl)imidazole-4-carboxylate + L-aspartate + ATP → (S)-2-[5-Amino-1-(5-phospho-D-ribosyl)imidazole-4-carboxamido]succinate + ADP + H+ + phosphate | cytosol | 6.3.2.6 | 1072572.3.352_10.peg | -
GAR transformylase-T | ATP + Formate + N1-(5-Phospho-D-ribosyl)glycinamide → ADP + N2-Formyl-N1-(5-phospho-D-ribosyl)glycinamide + H+ + phosphate | cytosol | 2.1.2.- | ZJSPA_RS11265 | -
Insosine Kinase | ATP + Inosine → ADP + H+ + IMP | cytosol | 2.7.1.73 | ZJSPA_RS16835 | -

Genes: ZJSPA_RS14055, 1072572.3.4198_12.peg, 1072572.3.2283_22.peg, 1072572.3.2284_9.peg, 1072572.3.335_3.peg, ZJSPA_RS11265, 1072572.3.478.peg, ZJSPA_RS16835, 1072572.3.4197.peg, 1072572.3.336_8.peg, 1072572.3.352_10.peg, 1072572.3.257_5_6.peg

Subsystem: Purine synthesis